# Cardiolipin Biosynthesis CL(18:0/18:0/20:3(5Z,8Z,11Z)/20:4(8Z,11Z,14Z,17Z)) (SMP0084442, PW085460)

Organism: Caenorhabditis elegans
Category: Metabolic

## Description
Cardiolipin (CL) is an important component of the inner mitochondrial membrane where it constitutes about 20% of the total lipid composition. It is essential for the optimal function of numerous enzymes that are involved in mitochondrial energy metabolism (Wikipedia). Cardiolipin biosynthesis occurs mainly in the mitochondria, but there also exists an alternative synthesis route for CDP-diacylglycerol that takes place in the endoplasmic reticulum. This second route may supplement this pathway. All membrane-localized enzymes are coloured dark green in the image. First, dihydroxyacetone phosphate (or glycerone phosphate) from glycolysis is used by the cytosolic enzyme glycerol-3-phosphate dehydrogenase [NAD(+)] to synthesize sn-glycerol 3-phosphate. Second, the mitochondrial outer membrane enzyme glycerol-3-phosphate acyltransferase esterifies an acyl-group to the sn-1 position of sn-glycerol 3-phosphate to form 1-acyl-sn-glycerol 3-phosphate (lysophosphatidic acid or LPA). Third, the enzyme 1-acyl-sn-glycerol-3-phosphate acyltransferase converts LPA into phosphatidic acid (PA or 1,2-diacyl-sn-glycerol 3-phosphate) by esterifying an acyl-group to the sn-2 position of the glycerol backbone. PA is then transferred to the inner mitochondrial membrane to continue cardiolipin synthesis. Fourth, magnesium-dependent phosphatidate cytidylyltransferase catalyzes the conversion of PA into CDP-diacylglycerol. Fifth, CDP-diacylglycerol--glycerol-3-phosphate 3-phosphatidyltransferase synthesizes phosphatidylglycerophosphate (PGP). Sixth, phosphatidylglycerophosphatase and protein-tyrosine phosphatase dephosphorylates PGP to form phosphatidylglycerol (PG). Last, cardiolipin synthase catalyzes the synthesis of cardiolipin by transferring a phosphatidyl group from a second CDP-diacylglycerol to PG.

## Proteins
Probable glycerol-3-phosphate dehydrogenase 2 (gpdh-2, P34517); Probable cardiolipin synthase (CMP-forming) (crls-1, O01916); Uncharacterized protein (F13D11.3, Q19388); CDP-diacylglycerol--glycerol-3-phosphate 3-phosphatidyltransferase (pgs-1, Q9BL79); Phosphatidate cytidylyltransferase (cdgs-1, P53439); Putative 1-acyl-sn-glycerol-3-phosphate acyltransferase acl-1 (acl-1, Q93841); Probable glycerol-3-phosphate acyltransferase, mitochondrial (acl-6, Q22949)

## Metabolites
CDP-DG(18:0/18:0); CDP-DG(20:3(5Z,8Z,11Z)/20:4(8Z,11Z,14Z,17Z)); CL(18:0/18:0/20:3(5Z,8Z,11Z)/20:4(8Z,11Z,14Z,17Z)); Coenzyme A; Cytidine monophosphate; Cytidine triphosphate; Dihydroxyacetone phosphate; Glycerol 3-phosphate; Hydrogen Ion; LPA(18:0/0:0); NAD; NADH; PA(18:0/18:0); PG(18:0/18:0); PGP(18:0/18:0); Phosphate; Pyrophosphate; Stearoyl-CoA; Water

## Reactions
1. NADH + Dihydroxyacetone phosphate + Hydrogen Ion => NAD + Glycerol 3-phosphate; catalyst: Glycerol-3-phosphate dehydrogenase [NAD(+)], cytoplasmic (gpdh-2)
2. Stearoyl-CoA + Glycerol 3-phosphate => Coenzyme A + LPA(18:0/0:0); catalyst: Probable glycerol-3-phosphate acyltransferase, mitochondrial (acl-6)
3. Stearoyl-CoA + LPA(18:0/0:0) => Coenzyme A + PA(18:0/18:0); catalyst: Putative 1-acyl-sn-glycerol-3-phosphate acyltransferase acl-1 (acl-1)
4. Transport: PA(18:0/18:0) [Mitochondrial Outer Membrane] => PA(18:0/18:0) [Mitochondrial Inner Membrane]
5. Cytidine triphosphate + PA(18:0/18:0) => Pyrophosphate + CDP-DG(18:0/18:0); catalyst: Phosphatidate cytidylyltransferase (cdgs-1); EC 2.7.7.41
6. CDP-DG(18:0/18:0) + Glycerol 3-phosphate => Cytidine monophosphate + PGP(18:0/18:0); catalyst: CDP-diacylglycerol--glycerol-3-phosphate 3-phosphatidyltransferase (pgs-1); EC 2.7.8.5
7. Water + PGP(18:0/18:0) => PG(18:0/18:0) + Phosphate; catalyst: Uncharacterized protein (F13D11.3)
8. PG(18:0/18:0) + CDP-DG(20:3(5Z,8Z,11Z)/20:4(8Z,11Z,14Z,17Z)) => CL(18:0/18:0/20:3(5Z,8Z,11Z)/20:4(8Z,11Z,14Z,17Z)) + Cytidine monophosphate; catalyst: Probable cardiolipin synthase (CMP-forming) (crls-1)

## Linked pathways
Glycolysis via Dihydroxyacetone phosphate